AGORA2 Streptococcus pneumoniae SP11 BS70: Starch and sucrose metabolism
Organism: Streptococcus pneumoniae SP11 BS70
20 reactions and 8 genes.

- Maltose + maltotriose → D-glucose + Maltotetraose in the cytosol. Amylomaltase (maltotriose) (EC 2.4.1.25), encoded by CGSSP11BS70_RS19170.
- H2O + alpha-Methyl-D-glucoside ⇌ D-glucose + methanol in the cytosol. beta-glucosidase (methyl-alpha-D-glucoside) (EC 3.2.1.21), encoded by CGSSP11BS70_RS21970 or CGSSP11BS70_RS13730.
- H2O + beta-Methylglucoside ⇌ D-glucose + methanol in the cytosol. beta-glucosidase (EC 3.2.1.21), encoded by CGSSP11BS70_RS13730 or CGSSP11BS70_RS21970.
- Maltose + Maltotetraose → D-glucose + maltopentaose in the cytosol. Amylomaltase (maltotetraose) (EC 2.4.1.25), encoded by CGSSP11BS70_RS19170.
- Maltose + maltopentaose → D-glucose + Maltohexaose in the cytosol. Amylomaltase (maltopentaose) (EC 2.4.1.25), encoded by CGSSP11BS70_RS19170.
- Maltose + Maltohexaose → D-glucose + maltoheptaose in the cytosol. Amylomaltase (maltohexaose) (EC 2.4.1.25), encoded by CGSSP11BS70_RS19170.
- maltoheptaose + phosphate ⇌ D-Glucose 1-phosphate + Maltohexaose in the cytosol. Maltodextrin phosphorylase (maltoheptaose) (EC 2.4.1.1), encoded by CGSSP11BS70_RS19175.
- maltopentaose + phosphate ⇌ D-Glucose 1-phosphate + Maltotetraose in the cytosol. Maltodextrin phosphorylase (maltopentaose) (EC 2.4.1.1), encoded by CGSSP11BS70_RS19175.
- Maltohexaose + phosphate ⇌ D-Glucose 1-phosphate + maltopentaose in the cytosol. Maltodextrin phosphorylase (maltohexaose) (EC 2.4.1.1), encoded by CGSSP11BS70_RS19175.
- glycogen, structure 2 (glycogenin-1,6-{7[1,4-Glc], 4[1,4-Glc]}) + 8 H2O → 8 D-glucose + glycogen, structure 4 (glycogenin-1,6-{2[1,4-Glc], [1,4-Glc]}) in the extracellular space. Alpha-Amylase, Extracellular (Glygn2 -> Glygn4), no gene assigned.
- glycogen, structure 4 (glycogenin-1,6-{2[1,4-Glc], [1,4-Glc]}) + H2O → D-glucose + glycogen, structure 5 (glycogenin-2[1,4-Glc]) in the extracellular space. Oligo-1, 6-Glucosidase (Glygn4 -> Glygn5), Extracellular, no gene assigned.
- glycogen, structure 5 (glycogenin-2[1,4-Glc]) + H2O → Tyr-194 of apo-glycogenin protein (primer for glycogen synthesis) + Maltose in the extracellular space. Glucoamylase, Extracellular (Glygn5 -> Malt), no gene assigned.
- cellobiose + H2O → 2 D-glucose in the cytosol. 1,4-beta-D-Glucan glucohydrolase (EC 3.2.1.21), encoded by CGSSP11BS70_RS13730 or CGSSP11BS70_RS21970.
- H2O + Sucrose 6-phosphate → D-Fructose + D-Glucose 6-phosphate in the cytosol. beta-fructofuranosidase (EC 3.2.1.26), no gene assigned.
- ADP alpha-D-glucoside(2-) → ADP + Glycogen + H+ in the cytosol. glycogen synthase (ADPGlc) (EC 2.4.1.21), encoded by CGSSP11BS70_RS20160.
- Glycogen + phosphate → D-Glucose 1-phosphate in the cytosol. glycogen phosphorylase, encoded by CGSSP11BS70_RS19175.
- H2O + Maltose → 2 D-glucose in the cytosol. Alpha-Glucosidase (EC 3.2.1.20), encoded by CGSSP11BS70_RS13890.
- H2O + Maltose 6-phosphate → D-Glucose 6-phosphate + D-glucose in the cytosol. maltose-6-phosphate hydrolase (EC 3.2.1.122), no gene assigned.
- Acetyl-CoA + Maltose ⇌ Acetyl-maltose + CoA in the cytosol. maltose O-acetyltransferase (EC 2.3.1.79), encoded by CGSSP11BS70_RS12775.
- H2O + alpha,alpha-Trehalose 6-phosphate → D-Glucose 6-phosphate + D-glucose in the cytosol. trehalose-6-phosphate hydrolase (EC 3.2.1.93), encoded by CGSSP11BS70_RS21800.

Genes: CGSSP11BS70_RS19170, CGSSP11BS70_RS13730, CGSSP11BS70_RS21970, CGSSP11BS70_RS19175, CGSSP11BS70_RS20160, CGSSP11BS70_RS13890, CGSSP11BS70_RS12775, CGSSP11BS70_RS21800